Lactobacillus brevis strain JK09 (Tjmoutinho/Lactobacillus): Streptomycin biosynthesis
Organism: Levilactobacillus brevis
4 reactions and 5 genes.
The model file names no subsystems; reactions are grouped by the subsystem or pathway that their identifiers have in BiGG, VMH, KEGG or MetaCyc, so a group may be only a fragment of its pathway.

reaction | equation | compartment | EC | gene rule | PMID
rxn01997_c: dTDPglucose 4,6-hydro-lyase | dTDPglucose => H2O + dTDP-4-oxo-6-deoxy-D-glucose | cytosol | 4.2.1.46 | 1580_._133_._peg_._2850 | -
rxn00883_c: 1D-myo-Inositol 3-phosphate phosphohydrolase | H2O + Inositol 3-phosphate => Phosphate + L-Inositol | cytosol | 3.1.3.25 | 1580_._133_._peg_._1482 | -
rxn01593_c: ATP:streptomycin 6-phosphotransferase | ATP + Streptomycin <=> ADP + Streptomycin 6-phosphate | cytosol | 2.7.1.72 | 1580_._133_._peg_._1208 or 1580_._133_._peg_._2595 | -
rxn00216_c: ATP:D-glucose 6-phosphotransferase | ATP + D-Glucose <=> ADP + H+ + D-glucose-6-phosphate | cytosol | 2.7.1.1, 2.7.1.2 | 1580_._133_._peg_._2670 | -

Genes: 1580_._133_._peg_._2850, 1580_._133_._peg_._1482, 1580_._133_._peg_._1208, 1580_._133_._peg_._2595, 1580_._133_._peg_._2670